Glycerophospholipid metabolism in Pseudomonas aeruginosa PAO1 (part 8 of 8)
Subsystem of genome-scale metabolic model for Pseudomonas aeruginosa PAO1 (medeirosfilho1/Integration-paeruginosa), a genome-scale metabolic model of Pseudomonas aeruginosa PAO1. It holds 550 reactions and 42 genes.

485. Lysophospholipase L1 (2-acylglycerophosphocholine, anteiso-n150) (periplasm) (rxn99579)
   H2O + 1-Acyl-sn-glycero-3-phosphocholine 12-Methyltetradecanoyl → H+ + Glycerophosphocholine + 12-Methyltetradecanoate  (periplasm)
   Genes: tesA [PA2856]
   Note: PROTEIN_ASSOCIATION: TesA
PROTEIN_CLASS: 3.1.1.5
SOURCE: Curation
DGR: null
DGR_ERROR: null
KEGG: null
METACYC: null
BIGG: null
IMO1056: null
KEGG_PATHWAY: null
METACYC_PATHWAY: null
MODELSEED_PATHWAY: null
REFERENCES: null

486. Lysophospholipase L2 (2-acylglycerophosphotidate, iso-n150) (rxn99589)
   H2O + 2-13-Methyltetradecanoyl-sn-glycerol 3-phosphate → H+ + Glycerol-3-phosphate + 13-Methyltetradecanoate  (cytosol)
   Genes: (PA0308) or (PA3301)
   Note: PROTEIN_ASSOCIATION: PA0308 or PA3301
PROTEIN_CLASS: 3.1.1.5
SOURCE: Curation
DGR: null
DGR_ERROR: null
KEGG: null
METACYC: null
BIGG: null
IMO1056: null
KEGG_PATHWAY: null
METACYC_PATHWAY: null
MODELSEED_PATHWAY: null
REFERENCES: null

487. 2-Acyl-glycerophosphoethanolamine acyltransferase (iso-n15:0) (rxn99583)
   ATP + H+ + 13-Methyltetradecanoate + 2-13-Methyltetradecanoyl-sn-glycero-3-phosphoethanolamine → PPi + AMP + Diisopentadecanoylphosphatidylethanolamine  (cytosol)
   Genes: (PA2557 and PA3267) or (PA3267 and PA3860)
   Note: PROTEIN_ASSOCIATION: PA3267 and (PA3860 or PA2557)
PROTEIN_CLASS: 6.2.1.20
SOURCE: Curation
DGR: null
DGR_ERROR: null
KEGG: null
METACYC: null
BIGG: null
IMO1056: null
KEGG_PATHWAY: null
METACYC_PATHWAY: null
MODELSEED_PATHWAY: null
REFERENCES: null

488. isopentadecanoyl-phosphatidylserine decarboxylase (rxn10235), EC 4.1.1.65
   CO2 + Diisopentadecanoylphosphatidylethanolamine ⇌ 2 H+ + Diisopentadecanoylphosphatidylserine  (cytosol)
   Genes: psd [PA4957]
   Note: PROTEIN_ASSOCIATION: Psd
PROTEIN_CLASS: 4.1.1.65
SOURCE: Opt208964
DGR: 7.45
DGR_ERROR: 0.828894
KEGG: null
METACYC: null
BIGG: null
IMO1056: null
KEGG_PATHWAY: null
METACYC_PATHWAY: null
MODELSEED_PATHWAY: null
REFERENCES: null

489. 2-Acyl-glycerophospho-glycerol acyltransferase (iso-n15:0) (rxn99585)
   ATP + H+ + 13-Methyltetradecanoate + 2-Acyl-sn-glycero-3-phosphoglycerol 13-Methyltetradecanoyl → PPi + AMP + Diisopentadecanoylphosphatidylglycerol  (cytosol)
   Genes: (PA2557 and PA3267) or (PA3267 and PA3860)
   Note: PROTEIN_ASSOCIATION: PA3267 and (PA3860 or PA2557)
PROTEIN_CLASS: 6.2.1.20
SOURCE: Curation
DGR: null
DGR_ERROR: null
KEGG: null
METACYC: null
BIGG: null
IMO1056: null
KEGG_PATHWAY: null
METACYC_PATHWAY: null
MODELSEED_PATHWAY: null
REFERENCES: null

490. 2-Acyl-glycerophosphocholine acyltransferase (iso-n15:0) (rxn99614)
   ATP + H+ + 13-Methyltetradecanoate + 2-Acyl-sn-glycero-3-phosphocholine 13-Methyltetradecanoyl → PPi + AMP + Phospatidylcholine 13-Methyltetradecanoyl  (cytosol)
   Genes: (PA2557 and PA3267) or (PA3267 and PA3860)
   Note: PROTEIN_ASSOCIATION: PA3267 and (PA3860 or PA2557)
PROTEIN_CLASS: 6.2.1.20
SOURCE: Curation
DGR: null
DGR_ERROR: null
KEGG: null
METACYC: null
BIGG: null
IMO1056: null
KEGG_PATHWAY: null
METACYC_PATHWAY: null
MODELSEED_PATHWAY: null
REFERENCES: null

491. Lysophospholipase L2 (2-acylglycerophosphoethanolamine, iso-n150) (rxn99590)
   H2O + 2-13-Methyltetradecanoyl-sn-glycero-3-phosphoethanolamine → H+ + Glycerophosphoethanolamine + 13-Methyltetradecanoate  (cytosol)
   Genes: (PA0308) or (PA3301)
   Note: PROTEIN_ASSOCIATION: PA0308 or PA3301
PROTEIN_CLASS: 3.1.1.5
SOURCE: Curation
DGR: null
DGR_ERROR: null
KEGG: null
METACYC: null
BIGG: null
IMO1056: null
KEGG_PATHWAY: null
METACYC_PATHWAY: null
MODELSEED_PATHWAY: null
REFERENCES: null

492. Lysophospholipase L2 (2-acylglycerophosphoglycerol, iso-n150) (rxn99591)
   H2O + 2-Acyl-sn-glycero-3-phosphoglycerol 13-Methyltetradecanoyl → H+ + Glycerophosphoglycerol + 13-Methyltetradecanoate  (cytosol)
   Genes: (PA0308) or (PA3301)
   Note: PROTEIN_ASSOCIATION: PA0308 or PA3301
PROTEIN_CLASS: 3.1.1.5
SOURCE: Curation
DGR: null
DGR_ERROR: null
KEGG: null
METACYC: null
BIGG: null
IMO1056: null
KEGG_PATHWAY: null
METACYC_PATHWAY: null
MODELSEED_PATHWAY: null
REFERENCES: null

493. Phospholipase A1 (phosphatidylethanolamine) (periplasm) (rxn99601)
   H2O + Diisopentadecanoylphosphatidylethanolamine → H+ + 13-Methyltetradecanoate + 2-13-Methyltetradecanoyl-sn-glycero-3-phosphoethanolamine  (periplasm)
   Genes: (PA1615) or (PA2155) or (PA2949) or (PA4339)
   Note: PROTEIN_ASSOCIATION: PA1615 or PA2155 or PA2949 or PA4339
PROTEIN_CLASS: null
SOURCE: Curation
DGR: null
DGR_ERROR: null
KEGG: null
METACYC: null
BIGG: null
IMO1056: null
KEGG_PATHWAY: null
METACYC_PATHWAY: null
MODELSEED_PATHWAY: null
REFERENCES: null

494. Phospholipase A2 (phosphatidylethanolamine) (periplasm) (rxn99602)
   H2O + Diisopentadecanoylphosphatidylethanolamine → H+ + 13-Methyltetradecanoate + 1-13-Methyltetradecanoyl-sn-glycero-3-phosphoethanolamine  (periplasm)
   Genes: (PA1615) or (PA2155) or (PA2949) or (PA4339)
   Note: PROTEIN_ASSOCIATION: PA1615 or PA2155 or PA2949 or PA4339
PROTEIN_CLASS: null
SOURCE: Curation
DGR: null
DGR_ERROR: null
KEGG: null
METACYC: null
BIGG: null
IMO1056: null
KEGG_PATHWAY: null
METACYC_PATHWAY: null
MODELSEED_PATHWAY: null
REFERENCES: null

495. Lysophospholipase L1 (2-acylglycerophosphoethanolamine, iso-n150) (periplasm) (rxn99597)
   H2O + 1-13-Methyltetradecanoyl-sn-glycero-3-phosphoethanolamine → H+ + Glycerophosphoethanolamine + 13-Methyltetradecanoate  (periplasm)
   Genes: tesA [PA2856]
   Note: PROTEIN_ASSOCIATION: TesA
PROTEIN_CLASS: 3.1.1.5
SOURCE: Curation
DGR: null
DGR_ERROR: null
KEGG: null
METACYC: null
BIGG: null
IMO1056: null
KEGG_PATHWAY: null
METACYC_PATHWAY: null
MODELSEED_PATHWAY: null
REFERENCES: null

496. Cardiolipin hydrolase (periplasm, iso-n15:0) (periplasm) (rxn99610)
   H2O + Isopentadecanoylcardiolipin (B. subtilis) → H+ + 1,2-diisopentadecanoyl-sn-glycerol 3-phosphate + Diisopentadecanoylphosphatidylglycerol  (periplasm)
   Genes: PA3727
   Note: PROTEIN_ASSOCIATION: PA3727
PROTEIN_CLASS: 3.1.3.4
SOURCE: Curation
DGR: null
DGR_ERROR: null
KEGG: null
METACYC: null
BIGG: null
IMO1056: null
KEGG_PATHWAY: null
METACYC_PATHWAY: null
MODELSEED_PATHWAY: null
REFERENCES: null

497. Phospholipase A1 (1,2-di-13-methyltetradecanoyl-sn-glycerol 3-phosphate) (periplasm) (rxn99599)
   H2O + 1,2-diisopentadecanoyl-sn-glycerol 3-phosphate → H+ + 13-Methyltetradecanoate + 2-13-Methyltetradecanoyl-sn-glycerol 3-phosphate  (periplasm)
   Genes: (PA1615) or (PA2155) or (PA2949) or (PA4339)
   Note: PROTEIN_ASSOCIATION: PA1615 or PA2155 or PA2949 or PA4339
PROTEIN_CLASS: null
SOURCE: Curation
DGR: null
DGR_ERROR: null
KEGG: null
METACYC: null
BIGG: null
IMO1056: null
KEGG_PATHWAY: null
METACYC_PATHWAY: null
MODELSEED_PATHWAY: null
REFERENCES: null

498. Phospholipase A2 (1,2-di-13-methyltetradecanoyl-sn-glycerol 3-phosphate) (periplasm) (rxn99600)
   H2O + 1,2-diisopentadecanoyl-sn-glycerol 3-phosphate → H+ + 13-Methyltetradecanoate + 1-isopentadecanoyl-sn-glycerol 3-phosphate  (periplasm)
   Genes: (PA1615) or (PA2155) or (PA2949) or (PA4339)
   Note: PROTEIN_ASSOCIATION: PA1615 or PA2155 or PA2949 or PA4339
PROTEIN_CLASS: null
SOURCE: Curation
DGR: null
DGR_ERROR: null
KEGG: null
METACYC: null
BIGG: null
IMO1056: null
KEGG_PATHWAY: null
METACYC_PATHWAY: null
MODELSEED_PATHWAY: null
REFERENCES: null

499. Lysophospholipase L1 (2-acylglycerophosphotidate, iso-n150) (periplasm) (rxn99596)
   H2O + 1-isopentadecanoyl-sn-glycerol 3-phosphate → H+ + Glycerol-3-phosphate + 13-Methyltetradecanoate  (periplasm)
   Genes: tesA [PA2856]
   Note: PROTEIN_ASSOCIATION: TesA
PROTEIN_CLASS: 3.1.1.5
SOURCE: Curation
DGR: null
DGR_ERROR: null
KEGG: null
METACYC: null
BIGG: null
IMO1056: null
KEGG_PATHWAY: null
METACYC_PATHWAY: null
MODELSEED_PATHWAY: null
REFERENCES: null

500. Phosphatidate phosphatase (iso-n15:0) (periplasm) (rxn99609)
   H2O + 1,2-diisopentadecanoyl-sn-glycerol 3-phosphate → Phosphate + H+ + 1,2-Diisopentadecanoyl-sn-glycerol  (periplasm)
   Genes: PA0190
   Note: PROTEIN_ASSOCIATION: PA0190
PROTEIN_CLASS: 3.1.3.4
SOURCE: Curation
DGR: null
DGR_ERROR: null
KEGG: null
METACYC: null
BIGG: null
IMO1056: null
KEGG_PATHWAY: null
METACYC_PATHWAY: null
MODELSEED_PATHWAY: null
REFERENCES: null

501. Phosphatidylglycerol phosphate phosphatase (iso-n15:0) (periplasm) (rxn99611)
   H2O + Diisopentadecanoylphosphatidylglycerophosphate → Phosphate + H+ + Diisopentadecanoylphosphatidylglycerol  (periplasm)
   Genes: pgpA [PA4050]
   Note: PROTEIN_ASSOCIATION: PgpA
PROTEIN_CLASS: 3.1.3.27
SOURCE: Curation
DGR: null
DGR_ERROR: null
KEGG: null
METACYC: null
BIGG: null
IMO1056: null
KEGG_PATHWAY: null
METACYC_PATHWAY: null
MODELSEED_PATHWAY: null
REFERENCES: null

502. Lysophospholipase L2 (2-acylglycerophosphocholine, iso-n150) (rxn99616)
   H2O + 2-Acyl-sn-glycero-3-phosphocholine 13-Methyltetradecanoyl → H+ + Glycerophosphocholine + 13-Methyltetradecanoate  (cytosol)
   Genes: (PA0308) or (PA3301)
   Note: PROTEIN_ASSOCIATION: PA0308 or PA3301
PROTEIN_CLASS: 3.1.1.5
SOURCE: Curation
DGR: null
DGR_ERROR: null
KEGG: null
METACYC: null
BIGG: null
IMO1056: null
KEGG_PATHWAY: null
METACYC_PATHWAY: null
MODELSEED_PATHWAY: null
REFERENCES: null

503. Phospholipase A1 (phosphatidylcholine) (periplasm) (rxn99618)
   H2O + Phospatidylcholine 13-Methyltetradecanoyl → H+ + 13-Methyltetradecanoate + 2-Acyl-sn-glycero-3-phosphocholine 13-Methyltetradecanoyl  (periplasm)
   Genes: (PA1615) or (PA2155) or (PA2949) or (PA4339)
   Note: PROTEIN_ASSOCIATION: PA1615 or PA2155 or PA2949 or PA4339
PROTEIN_CLASS: null
SOURCE: Curation
DGR: null
DGR_ERROR: null
KEGG: null
METACYC: null
BIGG: null
IMO1056: null
KEGG_PATHWAY: null
METACYC_PATHWAY: null
MODELSEED_PATHWAY: null
REFERENCES: null

504. Phospholipase A2 (phosphatidylcholine) (periplasm) (rxn99619)
   H2O + Phospatidylcholine 13-Methyltetradecanoyl → H+ + 13-Methyltetradecanoate + 1-Acyl-sn-glycero-3-phosphocholine 13-Methyltetradecanoyl  (periplasm)
   Genes: (PA1615) or (PA2155) or (PA2949) or (PA4339)
   Note: PROTEIN_ASSOCIATION: PA1615 or PA2155 or PA2949 or PA4339
PROTEIN_CLASS: null
SOURCE: Curation
DGR: null
DGR_ERROR: null
KEGG: null
METACYC: null
BIGG: null
IMO1056: null
KEGG_PATHWAY: null
METACYC_PATHWAY: null
MODELSEED_PATHWAY: null
REFERENCES: null

505. Lysophospholipase L1 (2-acylglycerophosphocholine, iso-n150) (periplasm) (rxn99620)
   H2O + 1-Acyl-sn-glycero-3-phosphocholine 13-Methyltetradecanoyl → H+ + Glycerophosphocholine + 13-Methyltetradecanoate  (periplasm)
   Genes: tesA [PA2856]
   Note: PROTEIN_ASSOCIATION: TesA
PROTEIN_CLASS: 3.1.1.5
SOURCE: Curation
DGR: null
DGR_ERROR: null
KEGG: null
METACYC: null
BIGG: null
IMO1056: null
KEGG_PATHWAY: null
METACYC_PATHWAY: null
MODELSEED_PATHWAY: null
REFERENCES: null

506. Lysophospholipase L2 (2-acylglycerophosphotidate, iso-n160) (rxn99630)
   H2O + 2-14-Methylpentadecanoyl-sn-glycerol 3-phosphate → H+ + Glycerol-3-phosphate + 14-Methylpentadecanoate  (cytosol)
   Genes: (PA0308) or (PA3301)
   Note: PROTEIN_ASSOCIATION: PA0308 or PA3301
PROTEIN_CLASS: 3.1.1.5
SOURCE: Curation
DGR: null
DGR_ERROR: null
KEGG: null
METACYC: null
BIGG: null
IMO1056: null
KEGG_PATHWAY: null
METACYC_PATHWAY: null
MODELSEED_PATHWAY: null
REFERENCES: null

507. 2-Acyl-glycerophosphoethanolamine acyltransferase (iso-n16:0) (rxn99624)
   ATP + H+ + 14-Methylpentadecanoate + 2-14-Methylpentadecanoyl-sn-glycero-3-phosphoethanolamine → PPi + AMP + Diisohexadecanoylphosphatidylethanolamine  (cytosol)
   Genes: (PA2557 and PA3267) or (PA3267 and PA3860)
   Note: PROTEIN_ASSOCIATION: PA3267 and (PA3860 or PA2557)
PROTEIN_CLASS: 6.2.1.20
SOURCE: Curation
DGR: null
DGR_ERROR: null
KEGG: null
METACYC: null
BIGG: null
IMO1056: null
KEGG_PATHWAY: null
METACYC_PATHWAY: null
MODELSEED_PATHWAY: null
REFERENCES: null

508. 2-Acyl-glycerophospho-glycerol acyltransferase (iso-n16:0) (rxn99626)
   ATP + H+ + 14-Methylpentadecanoate + 2-Acyl-sn-glycero-3-phosphoglycerol 14-Methylpentadecanoyl → PPi + AMP + Diisohexadecanoylphosphatidylglycerol  (cytosol)
   Genes: (PA2557 and PA3267) or (PA3267 and PA3860)
   Note: PROTEIN_ASSOCIATION: PA3267 and (PA3860 or PA2557)
PROTEIN_CLASS: 6.2.1.20
SOURCE: Curation
DGR: null
DGR_ERROR: null
KEGG: null
METACYC: null
BIGG: null
IMO1056: null
KEGG_PATHWAY: null
METACYC_PATHWAY: null
MODELSEED_PATHWAY: null
REFERENCES: null

509. 2-Acyl-glycerophosphocholine acyltransferase (iso-n16:0) (rxn99655)
   ATP + H+ + 14-Methylpentadecanoate + 2-Acyl-sn-glycero-3-phosphocholine 14-Methylpentadecanoyl → PPi + AMP + Phospatidylcholine 14-Methylpentadecanoyl  (cytosol)
   Genes: (PA2557 and PA3267) or (PA3267 and PA3860)
   Note: PROTEIN_ASSOCIATION: PA3267 and (PA3860 or PA2557)
PROTEIN_CLASS: 6.2.1.20
SOURCE: Curation
DGR: null
DGR_ERROR: null
KEGG: null
METACYC: null
BIGG: null
IMO1056: null
KEGG_PATHWAY: null
METACYC_PATHWAY: null
MODELSEED_PATHWAY: null
REFERENCES: null

510. Lysophospholipase L2 (2-acylglycerophosphoethanolamine, iso-n160) (rxn99631)
   H2O + 2-14-Methylpentadecanoyl-sn-glycero-3-phosphoethanolamine → H+ + Glycerophosphoethanolamine + 14-Methylpentadecanoate  (cytosol)
   Genes: (PA0308) or (PA3301)
   Note: PROTEIN_ASSOCIATION: PA0308 or PA3301
PROTEIN_CLASS: 3.1.1.5
SOURCE: Curation
DGR: null
DGR_ERROR: null
KEGG: null
METACYC: null
BIGG: null
IMO1056: null
KEGG_PATHWAY: null
METACYC_PATHWAY: null
MODELSEED_PATHWAY: null
REFERENCES: null

511. Lysophospholipase L2 (2-acylglycerophosphoglycerol, iso-n160) (rxn99632)
   H2O + 2-Acyl-sn-glycero-3-phosphoglycerol 14-Methylpentadecanoyl → H+ + Glycerophosphoglycerol + 14-Methylpentadecanoate  (cytosol)
   Genes: (PA0308) or (PA3301)
   Note: PROTEIN_ASSOCIATION: PA0308 or PA3301
PROTEIN_CLASS: 3.1.1.5
SOURCE: Curation
DGR: null
DGR_ERROR: null
KEGG: null
METACYC: null
BIGG: null
IMO1056: null
KEGG_PATHWAY: null
METACYC_PATHWAY: null
MODELSEED_PATHWAY: null
REFERENCES: null

512. Phospholipase A1 (phosphatidylethanolamine) (periplasm) (rxn99642)
   H2O + Diisohexadecanoylphosphatidylethanolamine → H+ + 14-Methylpentadecanoate + 2-14-Methylpentadecanoyl-sn-glycero-3-phosphoethanolamine  (periplasm)
   Genes: (PA1615) or (PA2155) or (PA2949) or (PA4339)
   Note: PROTEIN_ASSOCIATION: PA1615 or PA2155 or PA2949 or PA4339
PROTEIN_CLASS: null
SOURCE: Curation
DGR: null
DGR_ERROR: null
KEGG: null
METACYC: null
BIGG: null
IMO1056: null
KEGG_PATHWAY: null
METACYC_PATHWAY: null
MODELSEED_PATHWAY: null
REFERENCES: null

513. Phospholipase A2 (phosphatidylethanolamine) (periplasm) (rxn99643)
   H2O + Diisohexadecanoylphosphatidylethanolamine → H+ + 14-Methylpentadecanoate + 1-14-Methylpentadecanoyl-sn-glycero-3-phosphoethanolamine  (periplasm)
   Genes: (PA1615) or (PA2155) or (PA2949) or (PA4339)
   Note: PROTEIN_ASSOCIATION: PA1615 or PA2155 or PA2949 or PA4339
PROTEIN_CLASS: null
SOURCE: Curation
DGR: null
DGR_ERROR: null
KEGG: null
METACYC: null
BIGG: null
IMO1056: null
KEGG_PATHWAY: null
METACYC_PATHWAY: null
MODELSEED_PATHWAY: null
REFERENCES: null

514. Lysophospholipase L1 (2-acylglycerophosphoethanolamine, iso-n160) (periplasm) (rxn99638)
   H2O + 1-14-Methylpentadecanoyl-sn-glycero-3-phosphoethanolamine → H+ + Glycerophosphoethanolamine + 14-Methylpentadecanoate  (periplasm)
   Genes: tesA [PA2856]
   Note: PROTEIN_ASSOCIATION: TesA
PROTEIN_CLASS: 3.1.1.5
SOURCE: Curation
DGR: null
DGR_ERROR: null
KEGG: null
METACYC: null
BIGG: null
IMO1056: null
KEGG_PATHWAY: null
METACYC_PATHWAY: null
MODELSEED_PATHWAY: null
REFERENCES: null

515. Cardiolipin hydrolase (periplasm, iso-n16:0) (periplasm) (rxn99651)
   H2O + Isohexadecanoylcardiolipin (B. subtilis) → H+ + 1,2-diisohexadecanoyl-sn-glycerol 3-phosphate + Diisohexadecanoylphosphatidylglycerol  (periplasm)
   Genes: PA3727
   Note: PROTEIN_ASSOCIATION: PA3727
PROTEIN_CLASS: 3.1.3.4
SOURCE: Curation
DGR: null
DGR_ERROR: null
KEGG: null
METACYC: null
BIGG: null
IMO1056: null
KEGG_PATHWAY: null
METACYC_PATHWAY: null
MODELSEED_PATHWAY: null
REFERENCES: null

516. Phospholipase A1 (1,2-di-14-methylpentadecanoyl-sn-glycerol 3-phosphate) (periplasm) (rxn99640)
   H2O + 1,2-diisohexadecanoyl-sn-glycerol 3-phosphate → H+ + 14-Methylpentadecanoate + 2-14-Methylpentadecanoyl-sn-glycerol 3-phosphate  (periplasm)
   Genes: (PA1615) or (PA2155) or (PA2949) or (PA4339)
   Note: PROTEIN_ASSOCIATION: PA1615 or PA2155 or PA2949 or PA4339
PROTEIN_CLASS: null
SOURCE: Curation
DGR: null
DGR_ERROR: null
KEGG: null
METACYC: null
BIGG: null
IMO1056: null
KEGG_PATHWAY: null
METACYC_PATHWAY: null
MODELSEED_PATHWAY: null
REFERENCES: null

517. Phospholipase A2 (1,2-di-14-methylpentadecanoyl-sn-glycerol 3-phosphate) (periplasm) (rxn99641)
   H2O + 1,2-diisohexadecanoyl-sn-glycerol 3-phosphate → H+ + 14-Methylpentadecanoate + 1-isohexadecanoyl-sn-glycerol 3-phosphate  (periplasm)
   Genes: (PA1615) or (PA2155) or (PA2949) or (PA4339)
   Note: PROTEIN_ASSOCIATION: PA1615 or PA2155 or PA2949 or PA4339
PROTEIN_CLASS: null
SOURCE: Curation
DGR: null
DGR_ERROR: null
KEGG: null
METACYC: null
BIGG: null
IMO1056: null
KEGG_PATHWAY: null
METACYC_PATHWAY: null
MODELSEED_PATHWAY: null
REFERENCES: null

518. Lysophospholipase L1 (2-acylglycerophosphotidate, iso-n160) (periplasm) (rxn99637)
   H2O + 1-isohexadecanoyl-sn-glycerol 3-phosphate → H+ + Glycerol-3-phosphate + 14-Methylpentadecanoate  (periplasm)
   Genes: tesA [PA2856]
   Note: PROTEIN_ASSOCIATION: TesA
PROTEIN_CLASS: 3.1.1.5
SOURCE: Curation
DGR: null
DGR_ERROR: null
KEGG: null
METACYC: null
BIGG: null
IMO1056: null
KEGG_PATHWAY: null
METACYC_PATHWAY: null
MODELSEED_PATHWAY: null
REFERENCES: null

519. Phosphatidate phosphatase (iso-n16:0) (periplasm) (rxn99650)
   H2O + 1,2-diisohexadecanoyl-sn-glycerol 3-phosphate → Phosphate + H+ + 1,2-Diisohexadecanoyl-sn-glycerol  (periplasm)
   Genes: PA0190
   Note: PROTEIN_ASSOCIATION: PA0190
PROTEIN_CLASS: 3.1.3.4
SOURCE: Curation
DGR: null
DGR_ERROR: null
KEGG: null
METACYC: null
BIGG: null
IMO1056: null
KEGG_PATHWAY: null
METACYC_PATHWAY: null
MODELSEED_PATHWAY: null
REFERENCES: null

520. Phosphatidylglycerol phosphate phosphatase (iso-n16:0) (periplasm) (rxn99652)
   H2O + Diisohexadecanoylphosphatidylglycerophosphate → Phosphate + H+ + Diisohexadecanoylphosphatidylglycerol  (periplasm)
   Genes: pgpA [PA4050]
   Note: PROTEIN_ASSOCIATION: PgpA
PROTEIN_CLASS: 3.1.3.27
SOURCE: Curation
DGR: null
DGR_ERROR: null
KEGG: null
METACYC: null
BIGG: null
IMO1056: null
KEGG_PATHWAY: null
METACYC_PATHWAY: null
MODELSEED_PATHWAY: null
REFERENCES: null

521. Lysophospholipase L2 (2-acylglycerophosphocholine, iso-n160) (rxn99657)
   H2O + 2-Acyl-sn-glycero-3-phosphocholine 14-Methylpentadecanoyl → H+ + Glycerophosphocholine + 14-Methylpentadecanoate  (cytosol)
   Genes: (PA0308) or (PA3301)
   Note: PROTEIN_ASSOCIATION: PA0308 or PA3301
PROTEIN_CLASS: 3.1.1.5
SOURCE: Curation
DGR: null
DGR_ERROR: null
KEGG: null
METACYC: null
BIGG: null
IMO1056: null
KEGG_PATHWAY: null
METACYC_PATHWAY: null
MODELSEED_PATHWAY: null
REFERENCES: null

522. Phospholipase A1 (phosphatidylcholine) (periplasm) (rxn99659)
   H2O + Phospatidylcholine 14-Methylpentadecanoyl → H+ + 14-Methylpentadecanoate + 2-Acyl-sn-glycero-3-phosphocholine 14-Methylpentadecanoyl  (periplasm)
   Genes: (PA1615) or (PA2155) or (PA2949) or (PA4339)
   Note: PROTEIN_ASSOCIATION: PA1615 or PA2155 or PA2949 or PA4339
PROTEIN_CLASS: null
SOURCE: Curation
DGR: null
DGR_ERROR: null
KEGG: null
METACYC: null
BIGG: null
IMO1056: null
KEGG_PATHWAY: null
METACYC_PATHWAY: null
MODELSEED_PATHWAY: null
REFERENCES: null

523. Phospholipase A2 (phosphatidylcholine) (periplasm) (rxn99660)
   H2O + Phospatidylcholine 14-Methylpentadecanoyl → H+ + 14-Methylpentadecanoate + 1-Acyl-sn-glycero-3-phosphocholine 14-Methylpentadecanoyl  (periplasm)
   Genes: (PA1615) or (PA2155) or (PA2949) or (PA4339)
   Note: PROTEIN_ASSOCIATION: PA1615 or PA2155 or PA2949 or PA4339
PROTEIN_CLASS: null
SOURCE: Curation
DGR: null
DGR_ERROR: null
KEGG: null
METACYC: null
BIGG: null
IMO1056: null
KEGG_PATHWAY: null
METACYC_PATHWAY: null
MODELSEED_PATHWAY: null
REFERENCES: null

524. Lysophospholipase L1 (2-acylglycerophosphocholine, iso-n160) (periplasm) (rxn99661)
   H2O + 1-Acyl-sn-glycero-3-phosphocholine 14-Methylpentadecanoyl → H+ + Glycerophosphocholine + 14-Methylpentadecanoate  (periplasm)
   Genes: tesA [PA2856]
   Note: PROTEIN_ASSOCIATION: TesA
PROTEIN_CLASS: 3.1.1.5
SOURCE: Curation
DGR: null
DGR_ERROR: null
KEGG: null
METACYC: null
BIGG: null
IMO1056: null
KEGG_PATHWAY: null
METACYC_PATHWAY: null
MODELSEED_PATHWAY: null
REFERENCES: null

525. Lysophospholipase L2 (2-acylglycerophosphotidate, anteiso-n170) (rxn99671)
   H2O + 2-14-Methylhexadecanoyl-sn-glycerol 3-phosphate → H+ + Glycerol-3-phosphate + fa12  (cytosol)
   Genes: (PA0308) or (PA3301)
   Note: PROTEIN_ASSOCIATION: PA0308 or PA3301
PROTEIN_CLASS: 3.1.1.5
SOURCE: Curation
DGR: null
DGR_ERROR: null
KEGG: null
METACYC: null
BIGG: null
IMO1056: null
KEGG_PATHWAY: null
METACYC_PATHWAY: null
MODELSEED_PATHWAY: null
REFERENCES: null

526. 2-Acyl-glycerophosphoethanolamine acyltransferase (anteiso-n17:0) (rxn99665)
   ATP + H+ + fa12 + 2-14-Methylhexadecanoyl-sn-glycero-3-phosphoethanolamine → PPi + AMP + Dianteisoheptadecanoylphosphatidylethanolamine  (cytosol)
   Genes: (PA2557 and PA3267) or (PA3267 and PA3860)
   Note: PROTEIN_ASSOCIATION: PA3267 and (PA3860 or PA2557)
PROTEIN_CLASS: 6.2.1.20
SOURCE: Curation
DGR: null
DGR_ERROR: null
KEGG: null
METACYC: null
BIGG: null
IMO1056: null
KEGG_PATHWAY: null
METACYC_PATHWAY: null
MODELSEED_PATHWAY: null
REFERENCES: null

527. anteisoheptadecanoyl-phosphatidylserine decarboxylase (rxn10233), EC 4.1.1.65
   CO2 + Dianteisoheptadecanoylphosphatidylethanolamine ⇌ 2 H+ + Dianteisoheptadecanoylphosphatidylserine  (cytosol)
   Genes: psd [PA4957]
   Note: PROTEIN_ASSOCIATION: Psd
PROTEIN_CLASS: 4.1.1.65
SOURCE: Opt208964
DGR: 7.45
DGR_ERROR: 0.828894
KEGG: null
METACYC: null
BIGG: null
IMO1056: null
KEGG_PATHWAY: null
METACYC_PATHWAY: null
MODELSEED_PATHWAY: null
REFERENCES: null

528. 2-Acyl-glycerophospho-glycerol acyltransferase (anteiso-n17:0) (rxn99667)
   ATP + H+ + fa12 + 2-Acyl-sn-glycero-3-phosphoglycerol 14-Methylhexadecanoyl → PPi + AMP + Dianteisoheptadecanoylphosphatidylglycerol  (cytosol)
   Genes: (PA2557 and PA3267) or (PA3267 and PA3860)
   Note: PROTEIN_ASSOCIATION: PA3267 and (PA3860 or PA2557)
PROTEIN_CLASS: 6.2.1.20
SOURCE: Curation
DGR: null
DGR_ERROR: null
KEGG: null
METACYC: null
BIGG: null
IMO1056: null
KEGG_PATHWAY: null
METACYC_PATHWAY: null
MODELSEED_PATHWAY: null
REFERENCES: null

529. 2-Acyl-glycerophosphocholine acyltransferase (anteiso-n17:0) (rxn99696)
   ATP + H+ + fa12 + 2-Acyl-sn-glycero-3-phosphocholine 14-Methylhexadecanoyl → PPi + AMP + Phospatidylcholine 14-Methylhexadecanoyl  (cytosol)
   Genes: (PA2557 and PA3267) or (PA3267 and PA3860)
   Note: PROTEIN_ASSOCIATION: PA3267 and (PA3860 or PA2557)
PROTEIN_CLASS: 6.2.1.20
SOURCE: Curation
DGR: null
DGR_ERROR: null
KEGG: null
METACYC: null
BIGG: null
IMO1056: null
KEGG_PATHWAY: null
METACYC_PATHWAY: null
MODELSEED_PATHWAY: null
REFERENCES: null

530. Lysophospholipase L2 (2-acylglycerophosphoethanolamine, anteiso-n170) (rxn99672)
   H2O + 2-14-Methylhexadecanoyl-sn-glycero-3-phosphoethanolamine → H+ + Glycerophosphoethanolamine + fa12  (cytosol)
   Genes: (PA0308) or (PA3301)
   Note: PROTEIN_ASSOCIATION: PA0308 or PA3301
PROTEIN_CLASS: 3.1.1.5
SOURCE: Curation
DGR: null
DGR_ERROR: null
KEGG: null
METACYC: null
BIGG: null
IMO1056: null
KEGG_PATHWAY: null
METACYC_PATHWAY: null
MODELSEED_PATHWAY: null
REFERENCES: null

531. Lysophospholipase L2 (2-acylglycerophosphoglycerol, anteiso-n170) (rxn99673)
   H2O + 2-Acyl-sn-glycero-3-phosphoglycerol 14-Methylhexadecanoyl → H+ + Glycerophosphoglycerol + fa12  (cytosol)
   Genes: (PA0308) or (PA3301)
   Note: PROTEIN_ASSOCIATION: PA0308 or PA3301
PROTEIN_CLASS: 3.1.1.5
SOURCE: Curation
DGR: null
DGR_ERROR: null
KEGG: null
METACYC: null
BIGG: null
IMO1056: null
KEGG_PATHWAY: null
METACYC_PATHWAY: null
MODELSEED_PATHWAY: null
REFERENCES: null

532. Phospholipase A1 (phosphatidylethanolamine) (periplasm) (rxn99683)
   H2O + Dianteisoheptadecanoylphosphatidylethanolamine → H+ + fa12 + 2-14-Methylhexadecanoyl-sn-glycero-3-phosphoethanolamine  (periplasm)
   Genes: (PA1615) or (PA2155) or (PA2949) or (PA4339)
   Note: PROTEIN_ASSOCIATION: PA1615 or PA2155 or PA2949 or PA4339
PROTEIN_CLASS: null
SOURCE: Curation
DGR: null
DGR_ERROR: null
KEGG: null
METACYC: null
BIGG: null
IMO1056: null
KEGG_PATHWAY: null
METACYC_PATHWAY: null
MODELSEED_PATHWAY: null
REFERENCES: null

533. Phospholipase A2 (phosphatidylethanolamine) (periplasm) (rxn99684)
   H2O + Dianteisoheptadecanoylphosphatidylethanolamine → H+ + fa12 + 1-14-Methylhexadecanoyl-sn-glycero-3-phosphoethanolamine  (periplasm)
   Genes: (PA1615) or (PA2155) or (PA2949) or (PA4339)
   Note: PROTEIN_ASSOCIATION: PA1615 or PA2155 or PA2949 or PA4339
PROTEIN_CLASS: null
SOURCE: Curation
DGR: null
DGR_ERROR: null
KEGG: null
METACYC: null
BIGG: null
IMO1056: null
KEGG_PATHWAY: null
METACYC_PATHWAY: null
MODELSEED_PATHWAY: null
REFERENCES: null

534. Lysophospholipase L1 (2-acylglycerophosphoethanolamine, anteiso-n170) (periplasm) (rxn99679)
   H2O + 1-14-Methylhexadecanoyl-sn-glycero-3-phosphoethanolamine → H+ + Glycerophosphoethanolamine + fa12  (periplasm)
   Genes: tesA [PA2856]
   Note: PROTEIN_ASSOCIATION: TesA
PROTEIN_CLASS: 3.1.1.5
SOURCE: Curation
DGR: null
DGR_ERROR: null
KEGG: null
METACYC: null
BIGG: null
IMO1056: null
KEGG_PATHWAY: null
METACYC_PATHWAY: null
MODELSEED_PATHWAY: null
REFERENCES: null

535. Cardiolipin hydrolase (periplasm, anteiso-n17:0) (periplasm) (rxn99692)
   H2O + Anteisoheptadecanoylcardiolipin (B. subtilis) → H+ + 1,2-dianteisoheptadecanoyl-sn-glycerol 3-phosphate + Dianteisoheptadecanoylphosphatidylglycerol  (periplasm)
   Genes: PA3727
   Note: PROTEIN_ASSOCIATION: PA3727
PROTEIN_CLASS: 3.1.3.4
SOURCE: Curation
DGR: null
DGR_ERROR: null
KEGG: null
METACYC: null
BIGG: null
IMO1056: null
KEGG_PATHWAY: null
METACYC_PATHWAY: null
MODELSEED_PATHWAY: null
REFERENCES: null

536. Phospholipase A1 (1,2-di-14-methylhexadecanoyl-sn-glycerol 3-phosphate) (periplasm) (rxn99681)
   H2O + 1,2-dianteisoheptadecanoyl-sn-glycerol 3-phosphate → H+ + fa12 + 2-14-Methylhexadecanoyl-sn-glycerol 3-phosphate  (periplasm)
   Genes: (PA1615) or (PA2155) or (PA2949) or (PA4339)
   Note: PROTEIN_ASSOCIATION: PA1615 or PA2155 or PA2949 or PA4339
PROTEIN_CLASS: null
SOURCE: Curation
DGR: null
DGR_ERROR: null
KEGG: null
METACYC: null
BIGG: null
IMO1056: null
KEGG_PATHWAY: null
METACYC_PATHWAY: null
MODELSEED_PATHWAY: null
REFERENCES: null

537. Phospholipase A2 (1,2-di-14-methylhexadecanoyl-sn-glycerol 3-phosphate) (periplasm) (rxn99682)
   H2O + 1,2-dianteisoheptadecanoyl-sn-glycerol 3-phosphate → H+ + fa12 + 1-anteisoheptadecanoyl-sn-glycerol 3-phosphate  (periplasm)
   Genes: (PA1615) or (PA2155) or (PA2949) or (PA4339)
   Note: PROTEIN_ASSOCIATION: PA1615 or PA2155 or PA2949 or PA4339
PROTEIN_CLASS: null
SOURCE: Curation
DGR: null
DGR_ERROR: null
KEGG: null
METACYC: null
BIGG: null
IMO1056: null
KEGG_PATHWAY: null
METACYC_PATHWAY: null
MODELSEED_PATHWAY: null
REFERENCES: null

538. Lysophospholipase L1 (2-acylglycerophosphotidate, anteiso-n170) (periplasm) (rxn99678)
   H2O + 1-anteisoheptadecanoyl-sn-glycerol 3-phosphate → H+ + Glycerol-3-phosphate + fa12  (periplasm)
   Genes: tesA [PA2856]
   Note: PROTEIN_ASSOCIATION: TesA
PROTEIN_CLASS: 3.1.1.5
SOURCE: Curation
DGR: null
DGR_ERROR: null
KEGG: null
METACYC: null
BIGG: null
IMO1056: null
KEGG_PATHWAY: null
METACYC_PATHWAY: null
MODELSEED_PATHWAY: null
REFERENCES: null

539. Phosphatidate phosphatase (anteiso-n17:0) (periplasm) (rxn99691)
   H2O + 1,2-dianteisoheptadecanoyl-sn-glycerol 3-phosphate → Phosphate + H+ + 1,2-Dianteisoheptadecanoyl-sn-glycerol  (periplasm)
   Genes: PA0190
   Note: PROTEIN_ASSOCIATION: PA0190
PROTEIN_CLASS: 3.1.3.4
SOURCE: Curation
DGR: null
DGR_ERROR: null
KEGG: null
METACYC: null
BIGG: null
IMO1056: null
KEGG_PATHWAY: null
METACYC_PATHWAY: null
MODELSEED_PATHWAY: null
REFERENCES: null

540. Phosphatidylglycerol phosphate phosphatase (anteiso-n17:0) (periplasm) (rxn99693)
   H2O + Dianteisoheptadecanoylphosphatidylglycerophosphate → Phosphate + H+ + Dianteisoheptadecanoylphosphatidylglycerol  (periplasm)
   Genes: pgpA [PA4050]
   Note: PROTEIN_ASSOCIATION: PgpA
PROTEIN_CLASS: 3.1.3.27
SOURCE: Curation
DGR: null
DGR_ERROR: null
KEGG: null
METACYC: null
BIGG: null
IMO1056: null
KEGG_PATHWAY: null
METACYC_PATHWAY: null
MODELSEED_PATHWAY: null
REFERENCES: null

541. Lysophospholipase L2 (2-acylglycerophosphocholine, anteiso-n170) (rxn99698)
   H2O + 2-Acyl-sn-glycero-3-phosphocholine 14-Methylhexadecanoyl → H+ + Glycerophosphocholine + fa12  (cytosol)
   Genes: (PA0308) or (PA3301)
   Note: PROTEIN_ASSOCIATION: PA0308 or PA3301
PROTEIN_CLASS: 3.1.1.5
SOURCE: Curation
DGR: null
DGR_ERROR: null
KEGG: null
METACYC: null
BIGG: null
IMO1056: null
KEGG_PATHWAY: null
METACYC_PATHWAY: null
MODELSEED_PATHWAY: null
REFERENCES: null

542. Phospholipase A1 (phosphatidylcholine) (periplasm) (rxn99700)
   H2O + Phospatidylcholine 14-Methylhexadecanoyl → H+ + fa12 + 2-Acyl-sn-glycero-3-phosphocholine 14-Methylhexadecanoyl  (periplasm)
   Genes: (PA1615) or (PA2155) or (PA2949) or (PA4339)
   Note: PROTEIN_ASSOCIATION: PA1615 or PA2155 or PA2949 or PA4339
PROTEIN_CLASS: null
SOURCE: Curation
DGR: null
DGR_ERROR: null
KEGG: null
METACYC: null
BIGG: null
IMO1056: null
KEGG_PATHWAY: null
METACYC_PATHWAY: null
MODELSEED_PATHWAY: null
REFERENCES: null

543. Phospholipase A2 (phosphatidylcholine) (periplasm) (rxn99701)
   H2O + Phospatidylcholine 14-Methylhexadecanoyl → H+ + fa12 + 1-Acyl-sn-glycero-3-phosphocholine 14-Methylhexadecanoyl  (periplasm)
   Genes: (PA1615) or (PA2155) or (PA2949) or (PA4339)
   Note: PROTEIN_ASSOCIATION: PA1615 or PA2155 or PA2949 or PA4339
PROTEIN_CLASS: null
SOURCE: Curation
DGR: null
DGR_ERROR: null
KEGG: null
METACYC: null
BIGG: null
IMO1056: null
KEGG_PATHWAY: null
METACYC_PATHWAY: null
MODELSEED_PATHWAY: null
REFERENCES: null

544. Lysophospholipase L1 (2-acylglycerophosphocholine, anteiso-n170) (periplasm) (rxn99702)
   H2O + 1-Acyl-sn-glycero-3-phosphocholine 14-Methylhexadecanoyl → H+ + Glycerophosphocholine + fa12  (periplasm)
   Genes: tesA [PA2856]
   Note: PROTEIN_ASSOCIATION: TesA
PROTEIN_CLASS: 3.1.1.5
SOURCE: Curation
DGR: null
DGR_ERROR: null
KEGG: null
METACYC: null
BIGG: null
IMO1056: null
KEGG_PATHWAY: null
METACYC_PATHWAY: null
MODELSEED_PATHWAY: null
REFERENCES: null

545. Phosphatidylserine syntase (iso-C170) (rxn10226), EC 2.7.8.8
   L-Serine + CDP-1,2-diisoheptadecanoylglycerol → CMP + H+ + Diisoheptadecanoylphosphatidylserine  (cytosol)
   Genes: pssA [PA4693]
   Note: PROTEIN_ASSOCIATION: PssA
PROTEIN_CLASS: 2.7.8.8
SOURCE: Opt208964
DGR: -15.04
DGR_ERROR: 0.715475
KEGG: null
METACYC: null
BIGG: null
IMO1056: null
KEGG_PATHWAY: null
METACYC_PATHWAY: null
MODELSEED_PATHWAY: null
REFERENCES: null

546. anteisoheptadecanoyl-CDPdiacylglycerol-serine O-phosphatidyltransferase (rxn10227), EC 2.7.8.8
   L-Serine + CDP-1,2-dianteisoheptadecanoylglycerol → CMP + H+ + Dianteisoheptadecanoylphosphatidylserine  (cytosol)
   Genes: pssA [PA4693]
   Note: PROTEIN_ASSOCIATION: PssA
PROTEIN_CLASS: 2.7.8.8
SOURCE: Opt208964
DGR: -15.04
DGR_ERROR: 0.715475
KEGG: null
METACYC: null
BIGG: null
IMO1056: null
KEGG_PATHWAY: null
METACYC_PATHWAY: null
MODELSEED_PATHWAY: null
REFERENCES: null

547. isotetradecanoyl-CDPdiacylglycerol-serine O-phosphatidyltransferase (rxn10228), EC 2.7.8.8
   L-Serine + CDP-1,2-diisotetradecanoylglycerol → CMP + H+ + Diisotetradecanoylphosphatidylserine  (cytosol)
   Genes: pssA [PA4693]
   Note: PROTEIN_ASSOCIATION: PssA
PROTEIN_CLASS: 2.7.8.8
SOURCE: Opt208964
DGR: -15.04
DGR_ERROR: 0.715475
KEGG: null
METACYC: null
BIGG: null
IMO1056: null
KEGG_PATHWAY: null
METACYC_PATHWAY: null
MODELSEED_PATHWAY: null
REFERENCES: null

548. isopentadecanoyl-CDPdiacylglycerol-serine O-phosphatidyltransferase (rxn10229), EC 2.7.8.8
   L-Serine + CDP-1,2-diisopentadecanoylglycerol → CMP + H+ + Diisopentadecanoylphosphatidylserine  (cytosol)
   Genes: pssA [PA4693]
   Note: PROTEIN_ASSOCIATION: PssA
PROTEIN_CLASS: 2.7.8.8
SOURCE: Opt208964
DGR: -15.04
DGR_ERROR: 0.715475
KEGG: null
METACYC: null
BIGG: null
IMO1056: null
KEGG_PATHWAY: null
METACYC_PATHWAY: null
MODELSEED_PATHWAY: null
REFERENCES: null

549. Phosphatidylcholine (13-methyltetradecanoyl) synthase (rxn99612)
   Choline + CDP-1,2-diisopentadecanoylglycerol → CMP + Phospatidylcholine 13-Methyltetradecanoyl  (cytosol)
   Genes: pcs [PA3857]
   Note: PROTEIN_ASSOCIATION: Pcs
PROTEIN_CLASS: 2.7.8.24
SOURCE: Curation
DGR: null
DGR_ERROR: null
KEGG: null
METACYC: null
BIGG: null
IMO1056: null
KEGG_PATHWAY: null
METACYC_PATHWAY: null
MODELSEED_PATHWAY: null
REFERENCES: null

550. Phosphatidylcholine (14-methylhexadecanoyl) synthase (rxn99694)
   Choline + CDP-1,2-dianteisoheptadecanoylglycerol → CMP + Phospatidylcholine 14-Methylhexadecanoyl  (cytosol)
   Genes: pcs [PA3857]
   Note: PROTEIN_ASSOCIATION: Pcs
PROTEIN_CLASS: 2.7.8.24
SOURCE: Curation
DGR: null
DGR_ERROR: null
KEGG: null
METACYC: null
BIGG: null
IMO1056: null
KEGG_PATHWAY: null
METACYC_PATHWAY: null
MODELSEED_PATHWAY: null
REFERENCES: null